Pseudoalteromonas haloplanktis TAC125 SEED model (ModelSEED/ProjectNotebooks): Pyruvate metabolism I: anaplerotic reactions, PEP
Organism: Pseudoalteromonas translucida TAC125
5 reactions and 7 genes.

- Oxaloacetate + H+ -> CO2 + Pyruvate in the cytosol. Oxaloacetate carboxy-lyase (EC 4.1.1.3), encoded by (peg.513 and peg.514) or peg.515.
- ATP + Pyruvate <-> ADP + Phosphoenolpyruvate in the cytosol. ATP:pyruvate O2-phosphotransferase (EC 2.7.1.40), encoded by peg.2021.
- NADP + L-Malate -> NADPH + CO2 + Pyruvate in the cytosol. (S)-Malate:NADP+ oxidoreductase(oxaloacetate-decarboxylating) (EC 1.1.1.38), encoded by peg.2253.
- ATP + Oxaloacetate + H+ -> ADP + CO2 + Phosphoenolpyruvate in the cytosol. ATP:oxaloacetate carboxy-lyase (transphosphorylating) (EC 4.1.1.49), encoded by peg.65.
- NAD + L-Malate -> NADH + CO2 + Pyruvate in the cytosol. (S)-Malate:NADP+ oxidoreductase(oxaloacetate-decarboxylating) (EC 1.1.1.38), encoded by peg.2120.

Genes: peg.513, peg.514, peg.515, peg.2253, peg.2021, peg.65, peg.2120